One subsystem of ecModel (SysBioChalmers/EnzymeConstrained_humanModels), a genome-scale metabolic model of Homo sapiens: 491 reactions and 52 genes (part 3 of 3).

- 1.3275e-08 prot_P30041 [extracellular] + pmet_HMR_0960 [cytosol] -> 5(S)-HETE [cytosol] + GSSG [cytosol] + H2O [cytosol]. (No1), encoded by PRDX6.
- 5(S)-HETE [cytosol] + H+ [cytosol] + NADPH [cytosol] + O2 [cytosol] + 0.0006065 prot_Q9HBI6 [extracellular] -> 20-hydroxy-5S-HETE [cytosol] + H2O [cytosol] + NADP+ [cytosol]. (No1), encoded by CYP4F11.
- 5(S)-HETE [cytosol] + 2 H+ [cytosol] + O2 [cytosol] + 0.034722 prot_P09917 [extracellular] -> 5,15-DiHETE [cytosol] + H2O [cytosol]. (No1), encoded by ALOX5.
- 5(S)-HETE + NADP+ -> pmet_HMR_0973 in the cytosol. (arm), encoded by DHRS4 or CBR1 or CBR3.
- 1.1431e-06 prot_Q9BTZ2 [extracellular] + pmet_HMR_0973 [cytosol] -> 5-oxo-ETE [cytosol] + H+ [cytosol] + NADPH [cytosol]. (No1), encoded by DHRS4.
- 5-oxo-ETE + H+ + NADPH -> pmet_HMR_0973_REV in the cytosol. (reversible) (arm), encoded by DHRS4 or CBR1 or CBR3.
- 1.5518e-06 prot_Q9BTZ2 [extracellular] + pmet_HMR_0973_REV [cytosol] -> 5(S)-HETE [cytosol] + NADP+ [cytosol]. (reversible) (No1), encoded by DHRS4.
- 1.5518e-06 prot_P16152 [extracellular] + pmet_HMR_0973_REV [cytosol] -> 5(S)-HETE [cytosol] + NADP+ [cytosol]. (reversible) (No2), encoded by CBR1.
- 1.5518e-06 prot_O75828 [extracellular] + pmet_HMR_0973_REV [cytosol] -> 5(S)-HETE [cytosol] + NADP+ [cytosol]. (reversible) (No3), encoded by CBR3.
- 1.1431e-06 prot_P16152 [extracellular] + pmet_HMR_0973 [cytosol] -> 5-oxo-ETE [cytosol] + H+ [cytosol] + NADPH [cytosol]. (No2), encoded by CBR1.
- 1.1431e-06 prot_O75828 [extracellular] + pmet_HMR_0973 [cytosol] -> 5-oxo-ETE [cytosol] + H+ [cytosol] + NADPH [cytosol]. (No3), encoded by CBR3.
- 1.3607e-06 prot_Q8TED1 [extracellular] + pmet_HMR_0960 [cytosol] -> 5(S)-HETE [cytosol] + GSSG [cytosol] + H2O [cytosol]. (No2), encoded by GPX8.
- 3.0525e-06 prot_P36969 [extracellular] + pmet_HMR_0960 [cytosol] -> 5(S)-HETE [cytosol] + GSSG [cytosol] + H2O [cytosol]. (No3), encoded by GPX4.
- 1.3607e-06 prot_P22352 [extracellular] + pmet_HMR_0960 [cytosol] -> 5(S)-HETE [cytosol] + GSSG [cytosol] + H2O [cytosol]. (No4), encoded by GPX3.
- 1.3607e-06 prot_P07203 [extracellular] + pmet_HMR_0960 [cytosol] -> 5(S)-HETE [cytosol] + GSSG [cytosol] + H2O [cytosol]. (No5), encoded by GPX1.
- 15(S)-HPETE -> pmet_HMR_0991 in the cytosol. (arm), encoded by CYP3A5 or CYP2E1 or CYP1B1 or CYP2U1 or CYP4F11.
- 2.2694e-06 prot_P20815 [extracellular] + pmet_HMR_0991 [cytosol] -> 15H-11,12-EETA [cytosol]. (No1), encoded by CYP3A5.
- 15H-11,12-EETA -> pmet_HMR_0991_REV in the cytosol. (reversible) (arm), encoded by CYP3A5 or CYP2E1 or CYP1B1 or CYP2U1 or CYP4F11.
- 2.2694e-06 prot_P20815 [extracellular] + pmet_HMR_0991_REV [cytosol] -> 15(S)-HPETE [cytosol]. (reversible) (No1), encoded by CYP3A5.
- 15(S)-HPETE -> pmet_HMR_0993_REV in the cytosol. (reversible) (arm), encoded by CYP3A5 or CYP2E1 or CYP1B1 or CYP2U1 or CYP4F11.
- 2.2694e-06 prot_P20815 [extracellular] + pmet_HMR_0993_REV [cytosol] -> 11h-14,15-EETA [cytosol]. (reversible) (No1), encoded by CYP3A5.
- 11h-14,15-EETA -> pmet_HMR_0993 in the cytosol. (arm), encoded by CYP3A5 or CYP2E1 or CYP1B1 or CYP2U1 or CYP4F11.
- 2.2694e-06 prot_P20815 [extracellular] + pmet_HMR_0993 [cytosol] -> 15(S)-HPETE [cytosol]. (No1), encoded by CYP3A5.
- 6.5669e-06 prot_P05181 [extracellular] + pmet_HMR_0993 [cytosol] -> 15(S)-HPETE [cytosol]. (No2), encoded by CYP2E1.
- 2.2694e-06 prot_Q16678 [extracellular] + pmet_HMR_0993 [cytosol] -> 15(S)-HPETE [cytosol]. (No3), encoded by CYP1B1.
- 2.2694e-06 prot_Q7Z449 [extracellular] + pmet_HMR_0993 [cytosol] -> 15(S)-HPETE [cytosol]. (No4), encoded by CYP2U1.
- 6.5669e-06 prot_Q9HBI6 [extracellular] + pmet_HMR_0993 [cytosol] -> 15(S)-HPETE [cytosol]. (No5), encoded by CYP4F11.
- 11h-14,15-EETA + H2O -> pmet_HMR_0994_REV in the cytosol. (reversible) (arm), encoded by CYP3A5 or CYP2E1 or CYP1B1 or CYP2U1 or CYP4F11.
- 2.2694e-06 prot_P20815 [extracellular] + pmet_HMR_0994_REV [cytosol] -> 11,14,15-THETA [cytosol]. (reversible) (No1), encoded by CYP3A5.
- 11,14,15-THETA -> pmet_HMR_0994 in the cytosol. (arm), encoded by CYP3A5 or CYP2E1 or CYP1B1 or CYP2U1 or CYP4F11.
- 2.2694e-06 prot_P20815 [extracellular] + pmet_HMR_0994 [cytosol] -> 11h-14,15-EETA [cytosol] + H2O [cytosol]. (No1), encoded by CYP3A5.
- 6.5669e-06 prot_P05181 [extracellular] + pmet_HMR_0994 [cytosol] -> 11h-14,15-EETA [cytosol] + H2O [cytosol]. (No2), encoded by CYP2E1.
- 2.2694e-06 prot_Q16678 [extracellular] + pmet_HMR_0994 [cytosol] -> 11h-14,15-EETA [cytosol] + H2O [cytosol]. (No3), encoded by CYP1B1.
- 2.2694e-06 prot_Q7Z449 [extracellular] + pmet_HMR_0994 [cytosol] -> 11h-14,15-EETA [cytosol] + H2O [cytosol]. (No4), encoded by CYP2U1.
- 6.5669e-06 prot_Q9HBI6 [extracellular] + pmet_HMR_0994 [cytosol] -> 11h-14,15-EETA [cytosol] + H2O [cytosol]. (No5), encoded by CYP4F11.
- 6.5669e-06 prot_P05181 [extracellular] + pmet_HMR_0994_REV [cytosol] -> 11,14,15-THETA [cytosol]. (reversible) (No2), encoded by CYP2E1.
- 2.2694e-06 prot_Q16678 [extracellular] + pmet_HMR_0994_REV [cytosol] -> 11,14,15-THETA [cytosol]. (reversible) (No3), encoded by CYP1B1.
- 2.2694e-06 prot_Q7Z449 [extracellular] + pmet_HMR_0994_REV [cytosol] -> 11,14,15-THETA [cytosol]. (reversible) (No4), encoded by CYP2U1.
- 6.5669e-06 prot_Q9HBI6 [extracellular] + pmet_HMR_0994_REV [cytosol] -> 11,14,15-THETA [cytosol]. (reversible) (No5), encoded by CYP4F11.
- 6.5669e-06 prot_P05181 [extracellular] + pmet_HMR_0993_REV [cytosol] -> 11h-14,15-EETA [cytosol]. (reversible) (No2), encoded by CYP2E1.
- 2.2694e-06 prot_Q16678 [extracellular] + pmet_HMR_0993_REV [cytosol] -> 11h-14,15-EETA [cytosol]. (reversible) (No3), encoded by CYP1B1.
- 2.2694e-06 prot_Q7Z449 [extracellular] + pmet_HMR_0993_REV [cytosol] -> 11h-14,15-EETA [cytosol]. (reversible) (No4), encoded by CYP2U1.
- 6.5669e-06 prot_Q9HBI6 [extracellular] + pmet_HMR_0993_REV [cytosol] -> 11h-14,15-EETA [cytosol]. (reversible) (No5), encoded by CYP4F11.
- 6.5669e-06 prot_P05181 [extracellular] + pmet_HMR_0991_REV [cytosol] -> 15(S)-HPETE [cytosol]. (reversible) (No2), encoded by CYP2E1.
- 2.2694e-06 prot_Q16678 [extracellular] + pmet_HMR_0991_REV [cytosol] -> 15(S)-HPETE [cytosol]. (reversible) (No3), encoded by CYP1B1.
- 2.2694e-06 prot_Q7Z449 [extracellular] + pmet_HMR_0991_REV [cytosol] -> 15(S)-HPETE [cytosol]. (reversible) (No4), encoded by CYP2U1.
- 6.5669e-06 prot_Q9HBI6 [extracellular] + pmet_HMR_0991_REV [cytosol] -> 15(S)-HPETE [cytosol]. (reversible) (No5), encoded by CYP4F11.
- 15H-11,12-EETA + H2O -> pmet_HMR_0992_REV in the cytosol. (reversible) (arm), encoded by CYP3A5 or CYP2E1 or CYP1B1 or CYP2U1 or CYP4F11.
- 2.2694e-06 prot_P20815 [extracellular] + pmet_HMR_0992_REV [cytosol] -> 11,12,15-THETA [cytosol]. (reversible) (No1), encoded by CYP3A5.
- 11,12,15-THETA -> pmet_HMR_0992 in the cytosol. (arm), encoded by CYP3A5 or CYP2E1 or CYP1B1 or CYP2U1 or CYP4F11.
- 2.2694e-06 prot_P20815 [extracellular] + pmet_HMR_0992 [cytosol] -> 15H-11,12-EETA [cytosol] + H2O [cytosol]. (No1), encoded by CYP3A5.
- 6.5669e-06 prot_P05181 [extracellular] + pmet_HMR_0992 [cytosol] -> 15H-11,12-EETA [cytosol] + H2O [cytosol]. (No2), encoded by CYP2E1.
- 2.2694e-06 prot_Q16678 [extracellular] + pmet_HMR_0992 [cytosol] -> 15H-11,12-EETA [cytosol] + H2O [cytosol]. (No3), encoded by CYP1B1.
- 2.2694e-06 prot_Q7Z449 [extracellular] + pmet_HMR_0992 [cytosol] -> 15H-11,12-EETA [cytosol] + H2O [cytosol]. (No4), encoded by CYP2U1.
- 6.5669e-06 prot_Q9HBI6 [extracellular] + pmet_HMR_0992 [cytosol] -> 15H-11,12-EETA [cytosol] + H2O [cytosol]. (No5), encoded by CYP4F11.
- 6.5669e-06 prot_P05181 [extracellular] + pmet_HMR_0992_REV [cytosol] -> 11,12,15-THETA [cytosol]. (reversible) (No2), encoded by CYP2E1.
- 2.2694e-06 prot_Q16678 [extracellular] + pmet_HMR_0992_REV [cytosol] -> 11,12,15-THETA [cytosol]. (reversible) (No3), encoded by CYP1B1.
- 2.2694e-06 prot_Q7Z449 [extracellular] + pmet_HMR_0992_REV [cytosol] -> 11,12,15-THETA [cytosol]. (reversible) (No4), encoded by CYP2U1.
- 6.5669e-06 prot_Q9HBI6 [extracellular] + pmet_HMR_0992_REV [cytosol] -> 11,12,15-THETA [cytosol]. (reversible) (No5), encoded by CYP4F11.
- 6.5669e-06 prot_P05181 [extracellular] + pmet_HMR_0991 [cytosol] -> 15H-11,12-EETA [cytosol]. (No2), encoded by CYP2E1.
- 2.2694e-06 prot_Q16678 [extracellular] + pmet_HMR_0991 [cytosol] -> 15H-11,12-EETA [cytosol]. (No3), encoded by CYP1B1.
- 2.2694e-06 prot_Q7Z449 [extracellular] + pmet_HMR_0991 [cytosol] -> 15H-11,12-EETA [cytosol]. (No4), encoded by CYP2U1.
- 6.5669e-06 prot_Q9HBI6 [extracellular] + pmet_HMR_0991 [cytosol] -> 15H-11,12-EETA [cytosol]. (No5), encoded by CYP4F11.
- (5S,6S)-epoxy-(15R)-hydroxy-ETE [cytosol] + H2O [cytosol] + 0.00020745 prot_P07099 [extracellular] -> 15-epi-lipoxin A4 [cytosol]. (No1), encoded by EPHX1.
- 15-epi-lipoxin A4 [cytosol] + 0.00020745 prot_P07099 [extracellular] -> (5S,6S)-epoxy-(15R)-hydroxy-ETE [cytosol] + H2O [cytosol]. (reversible) (No1), encoded by EPHX1.
- (5S,6S)-epoxy-(15R)-hydroxy-ETE [cytosol] + H2O [cytosol] + 0.00020745 prot_P07099 [extracellular] -> 15-epi-lipoxin B4 [cytosol]. (No1), encoded by EPHX1.
- 15-epi-lipoxin B4 [cytosol] + 0.00020745 prot_P07099 [extracellular] -> (5S,6S)-epoxy-(15R)-hydroxy-ETE [cytosol] + H2O [cytosol]. (reversible) (No1), encoded by EPHX1.
- (5S,6S)-epoxy-(15R)-hydroxy-ETE [peroxisome] + H2O [peroxisome] + 0.00020745 prot_P07099 [extracellular] -> 15-epi-lipoxin A4 [peroxisome]. (No1), encoded by EPHX1.
- 15-epi-lipoxin A4 [peroxisome] + 0.00020745 prot_P07099 [extracellular] -> (5S,6S)-epoxy-(15R)-hydroxy-ETE [peroxisome] + H2O [peroxisome]. (reversible) (No1), encoded by EPHX1.
- (5S,6S)-epoxy-(15R)-hydroxy-ETE [peroxisome] + H2O [peroxisome] + 0.00020745 prot_P07099 [extracellular] -> 15-epi-lipoxin B4 [peroxisome]. (No1), encoded by EPHX1.
- 15-epi-lipoxin B4 [peroxisome] + 0.00020745 prot_P07099 [extracellular] -> (5S,6S)-epoxy-(15R)-hydroxy-ETE [peroxisome] + H2O [peroxisome]. (reversible) (No1), encoded by EPHX1.
- (5S,6S)-epoxy-(15R)-hydroxy-ETE [endoplasmic reticulum] + H2O [endoplasmic reticulum] + 0.00020745 prot_P07099 [extracellular] -> 15-epi-lipoxin A4 [endoplasmic reticulum]. (No1), encoded by EPHX1.
- 15-epi-lipoxin A4 [endoplasmic reticulum] + 0.00020745 prot_P07099 [extracellular] -> (5S,6S)-epoxy-(15R)-hydroxy-ETE [endoplasmic reticulum] + H2O [endoplasmic reticulum]. (reversible) (No1), encoded by EPHX1.
- (5S,6S)-epoxy-(15R)-hydroxy-ETE [endoplasmic reticulum] + H2O [endoplasmic reticulum] + 0.00020745 prot_P07099 [extracellular] -> 15-epi-lipoxin B4 [endoplasmic reticulum]. (No1), encoded by EPHX1.
- 15-epi-lipoxin B4 [endoplasmic reticulum] + 0.00020745 prot_P07099 [extracellular] -> (5S,6S)-epoxy-(15R)-hydroxy-ETE [endoplasmic reticulum] + H2O [endoplasmic reticulum]. (reversible) (No1), encoded by EPHX1.
- 5,6-epoxytetraene [cytosol] + H2O [cytosol] + 0.00020745 prot_P07099 [extracellular] -> lipoxin B4 [cytosol]. (No1), encoded by EPHX1.
- lipoxin B4 [cytosol] + 0.00020745 prot_P07099 [extracellular] -> 5,6-epoxytetraene [cytosol] + H2O [cytosol]. (reversible) (No1), encoded by EPHX1.
- 5,6-epoxytetraene [cytosol] + H2O [cytosol] + 0.00020745 prot_P07099 [extracellular] -> lipoxin A4 [cytosol]. (No1), encoded by EPHX1.
- lipoxin A4 [cytosol] + 0.00020745 prot_P07099 [extracellular] -> 5,6-epoxytetraene [cytosol] + H2O [cytosol]. (reversible) (No1), encoded by EPHX1.
- 5,6-epoxytetraene [nucleus] + H2O [nucleus] + 0.00020745 prot_P07099 [extracellular] -> lipoxin B4 [nucleus]. (No1), encoded by EPHX1.
- lipoxin B4 [nucleus] + 0.00020745 prot_P07099 [extracellular] -> 5,6-epoxytetraene [nucleus] + H2O [nucleus]. (reversible) (No1), encoded by EPHX1.
- 5,6-epoxytetraene [nucleus] + H2O [nucleus] + 0.00020745 prot_P07099 [extracellular] -> lipoxin A4 [nucleus]. (No1), encoded by EPHX1.
- lipoxin A4 [nucleus] + 0.00020745 prot_P07099 [extracellular] -> 5,6-epoxytetraene [nucleus] + H2O [nucleus]. (reversible) (No1), encoded by EPHX1.
- 5,6-epoxytetraene [endoplasmic reticulum] + H2O [endoplasmic reticulum] + 0.00020745 prot_P07099 [extracellular] -> lipoxin B4 [endoplasmic reticulum]. (No1), encoded by EPHX1.
- lipoxin B4 [endoplasmic reticulum] + 0.00020745 prot_P07099 [extracellular] -> 5,6-epoxytetraene [endoplasmic reticulum] + H2O [endoplasmic reticulum]. (reversible) (No1), encoded by EPHX1.
- 5,6-epoxytetraene [endoplasmic reticulum] + H2O [endoplasmic reticulum] + 0.00020745 prot_P07099 [extracellular] -> lipoxin A4 [endoplasmic reticulum]. (No1), encoded by EPHX1.
- lipoxin A4 [endoplasmic reticulum] + 0.00020745 prot_P07099 [extracellular] -> 5,6-epoxytetraene [endoplasmic reticulum] + H2O [endoplasmic reticulum]. (reversible) (No1), encoded by EPHX1.
- 5,6-epoxytetraene [peroxisome] + H2O [peroxisome] + 0.00020745 prot_P07099 [extracellular] -> lipoxin B4 [peroxisome]. (No1), encoded by EPHX1.
- lipoxin B4 [peroxisome] + 0.00020745 prot_P07099 [extracellular] -> 5,6-epoxytetraene [peroxisome] + H2O [peroxisome]. (reversible) (No1), encoded by EPHX1.
- 5,6-epoxytetraene [peroxisome] + H2O [peroxisome] + 0.00020745 prot_P07099 [extracellular] -> lipoxin A4 [peroxisome]. (No1), encoded by EPHX1.
- lipoxin A4 [peroxisome] + 0.00020745 prot_P07099 [extracellular] -> 5,6-epoxytetraene [peroxisome] + H2O [peroxisome]. (reversible) (No1), encoded by EPHX1.
- 12(S)-HPETE -> pmet_HMR_1043 in the cytosol. (arm), encoded by PRDX6 or GPX8 or GPX4 or GPX3 or GPX1.
- 1.3275e-08 prot_P30041 [extracellular] + pmet_HMR_1043 [cytosol] -> hepoxilin A3 [cytosol]. (No1), encoded by PRDX6.
- GSH + hepoxilin A3 -> pmet_HMR_1050 in the cytosol. (arm), encoded by MGST1 or GSTP1 or MGST2 or GSTZ1 or GSTM3 or MGST3 or PTGES or GSTO1 or GSTM4 or GSTA4 or GSTK1.
- 2.0276e-07 prot_P10620 [extracellular] + pmet_HMR_1050 [cytosol] -> hepoxilin A3-c [cytosol]. (No1), encoded by MGST1.
- hepoxilin A3-c -> pmet_HMR_1050_REV in the cytosol. (reversible) (arm), encoded by MGST1 or GSTP1 or MGST2 or GSTZ1 or GSTM3 or MGST3 or PTGES or GSTO1 or GSTM4 or GSTA4 or GSTK1.
- 2.8935e-08 prot_P10620 [extracellular] + pmet_HMR_1050_REV [cytosol] -> GSH [cytosol] + hepoxilin A3 [cytosol]. (reversible) (No1), encoded by MGST1.
- H2O [cytosol] + hepoxilin A3 [cytosol] + 0.00020745 prot_P07099 [extracellular] -> trioxilin A3 [cytosol]. (No1), encoded by EPHX1.
- trioxilin A3 [cytosol] + 0.00020745 prot_P07099 [extracellular] -> H2O [cytosol] + hepoxilin A3 [cytosol]. (reversible) (No1), encoded by EPHX1.
- hepoxilin A3 -> pmet_HMR_1043_REV in the cytosol. (reversible) (arm), encoded by PRDX6 or GPX8 or GPX4 or GPX3 or GPX1.
- 1.3275e-08 prot_P30041 [extracellular] + pmet_HMR_1043_REV [cytosol] -> 12(S)-HPETE [cytosol]. (reversible) (No1), encoded by PRDX6.
- 4.1459e-07 prot_Q8TED1 [extracellular] + pmet_HMR_1043_REV [cytosol] -> 12(S)-HPETE [cytosol]. (reversible) (No2), encoded by GPX8.
- 3.0525e-06 prot_P36969 [extracellular] + pmet_HMR_1043_REV [cytosol] -> 12(S)-HPETE [cytosol]. (reversible) (No3), encoded by GPX4.
- 4.1459e-07 prot_P22352 [extracellular] + pmet_HMR_1043_REV [cytosol] -> 12(S)-HPETE [cytosol]. (reversible) (No4), encoded by GPX3.
- 4.1459e-07 prot_P07203 [extracellular] + pmet_HMR_1043_REV [cytosol] -> 12(S)-HPETE [cytosol]. (reversible) (No5), encoded by GPX1.
- 2.8935e-08 prot_P09211 [extracellular] + pmet_HMR_1050_REV [cytosol] -> GSH [cytosol] + hepoxilin A3 [cytosol]. (reversible) (No2), encoded by GSTP1.
- 2.8935e-08 prot_Q99735 [extracellular] + pmet_HMR_1050_REV [cytosol] -> GSH [cytosol] + hepoxilin A3 [cytosol]. (reversible) (No3), encoded by MGST2.
- 2.8935e-08 prot_O43708 [extracellular] + pmet_HMR_1050_REV [cytosol] -> GSH [cytosol] + hepoxilin A3 [cytosol]. (reversible) (No4), encoded by GSTZ1.
- 2.8935e-08 prot_P21266 [extracellular] + pmet_HMR_1050_REV [cytosol] -> GSH [cytosol] + hepoxilin A3 [cytosol]. (reversible) (No5), encoded by GSTM3.
- 2.8935e-08 prot_O14880 [extracellular] + pmet_HMR_1050_REV [cytosol] -> GSH [cytosol] + hepoxilin A3 [cytosol]. (reversible) (No6), encoded by MGST3.
- 3.7037e-06 prot_O14684 [extracellular] + pmet_HMR_1050_REV [cytosol] -> GSH [cytosol] + hepoxilin A3 [cytosol]. (reversible) (No7), encoded by PTGES.
- 2.8935e-08 prot_P78417 [extracellular] + pmet_HMR_1050_REV [cytosol] -> GSH [cytosol] + hepoxilin A3 [cytosol]. (reversible) (No8), encoded by GSTO1.
- 2.8935e-08 prot_Q03013 [extracellular] + pmet_HMR_1050_REV [cytosol] -> GSH [cytosol] + hepoxilin A3 [cytosol]. (reversible) (No9), encoded by GSTM4.
- 2.8935e-08 prot_O15217 [extracellular] + pmet_HMR_1050_REV [cytosol] -> GSH [cytosol] + hepoxilin A3 [cytosol]. (reversible) (No10), encoded by GSTA4.
- 2.8935e-08 prot_Q9Y2Q3 [extracellular] + pmet_HMR_1050_REV [cytosol] -> GSH [cytosol] + hepoxilin A3 [cytosol]. (reversible) (No11), encoded by GSTK1.
- 2.0276e-07 prot_P09211 [extracellular] + pmet_HMR_1050 [cytosol] -> hepoxilin A3-c [cytosol]. (No2), encoded by GSTP1.
- 2.0276e-07 prot_Q99735 [extracellular] + pmet_HMR_1050 [cytosol] -> hepoxilin A3-c [cytosol]. (No3), encoded by MGST2.
- 2.0276e-07 prot_O43708 [extracellular] + pmet_HMR_1050 [cytosol] -> hepoxilin A3-c [cytosol]. (No4), encoded by GSTZ1.
- 2.0276e-07 prot_P21266 [extracellular] + pmet_HMR_1050 [cytosol] -> hepoxilin A3-c [cytosol]. (No5), encoded by GSTM3.
- 2.0276e-07 prot_O14880 [extracellular] + pmet_HMR_1050 [cytosol] -> hepoxilin A3-c [cytosol]. (No6), encoded by MGST3.
- 3.7037e-06 prot_O14684 [extracellular] + pmet_HMR_1050 [cytosol] -> hepoxilin A3-c [cytosol]. (No7), encoded by PTGES.
- 2.0276e-07 prot_P78417 [extracellular] + pmet_HMR_1050 [cytosol] -> hepoxilin A3-c [cytosol]. (No8), encoded by GSTO1.
- 2.0276e-07 prot_Q03013 [extracellular] + pmet_HMR_1050 [cytosol] -> hepoxilin A3-c [cytosol]. (No9), encoded by GSTM4.
- 2.0276e-07 prot_O15217 [extracellular] + pmet_HMR_1050 [cytosol] -> hepoxilin A3-c [cytosol]. (No10), encoded by GSTA4.
- 2.0276e-07 prot_Q9Y2Q3 [extracellular] + pmet_HMR_1050 [cytosol] -> hepoxilin A3-c [cytosol]. (No11), encoded by GSTK1.
- 4.1459e-07 prot_Q8TED1 [extracellular] + pmet_HMR_1043 [cytosol] -> hepoxilin A3 [cytosol]. (No2), encoded by GPX8.
- 3.0525e-06 prot_P36969 [extracellular] + pmet_HMR_1043 [cytosol] -> hepoxilin A3 [cytosol]. (No3), encoded by GPX4.
- 4.1459e-07 prot_P22352 [extracellular] + pmet_HMR_1043 [cytosol] -> hepoxilin A3 [cytosol]. (No4), encoded by GPX3.
- 4.1459e-07 prot_P07203 [extracellular] + pmet_HMR_1043 [cytosol] -> hepoxilin A3 [cytosol]. (No5), encoded by GPX1.
- 12(S)-HPETE -> pmet_HMR_1045 in the extracellular. (arm), encoded by PRDX6 or GPX8 or GPX4 or GPX3 or GPX1.
- 1.3275e-08 prot_P30041 + pmet_HMR_1045 -> hepoxilin A3 in the extracellular. (No1), encoded by PRDX6.
- hepoxilin A3 -> pmet_HMR_1045_REV in the extracellular. (reversible) (arm), encoded by PRDX6 or GPX8 or GPX4 or GPX3 or GPX1.
- 1.3275e-08 prot_P30041 + pmet_HMR_1045_REV -> 12(S)-HPETE in the extracellular. (reversible) (No1), encoded by PRDX6.
- 4.1459e-07 prot_Q8TED1 + pmet_HMR_1045_REV -> 12(S)-HPETE in the extracellular. (reversible) (No2), encoded by GPX8.
- 3.0525e-06 prot_P36969 + pmet_HMR_1045_REV -> 12(S)-HPETE in the extracellular. (reversible) (No3), encoded by GPX4.
- 4.1459e-07 prot_P22352 + pmet_HMR_1045_REV -> 12(S)-HPETE in the extracellular. (reversible) (No4), encoded by GPX3.
- 4.1459e-07 prot_P07203 + pmet_HMR_1045_REV -> 12(S)-HPETE in the extracellular. (reversible) (No5), encoded by GPX1.
- 4.1459e-07 prot_Q8TED1 + pmet_HMR_1045 -> hepoxilin A3 in the extracellular. (No2), encoded by GPX8.
- 3.0525e-06 prot_P36969 + pmet_HMR_1045 -> hepoxilin A3 in the extracellular. (No3), encoded by GPX4.
- 4.1459e-07 prot_P22352 + pmet_HMR_1045 -> hepoxilin A3 in the extracellular. (No4), encoded by GPX3.
- 4.1459e-07 prot_P07203 + pmet_HMR_1045 -> hepoxilin A3 in the extracellular. (No5), encoded by GPX1.
- 12(S)-HPETE -> pmet_HMR_1048 in the peroxisome. (arm), encoded by PRDX6 or GPX8 or GPX4 or GPX3 or GPX1.
- 1.3275e-08 prot_P30041 [extracellular] + pmet_HMR_1048 [peroxisome] -> hepoxilin A3 [peroxisome]. (No1), encoded by PRDX6.
- GSH + hepoxilin A3 -> pmet_HMR_1054 in the peroxisome. (arm), encoded by MGST1 or GSTP1 or MGST2 or GSTZ1 or GSTM3 or MGST3 or PTGES or GSTO1 or GSTM4 or GSTA4 or GSTK1.
- 2.0276e-07 prot_P10620 [extracellular] + pmet_HMR_1054 [peroxisome] -> hepoxilin A3-c [peroxisome]. (No1), encoded by MGST1.
- hepoxilin A3-c -> pmet_HMR_1054_REV in the peroxisome. (reversible) (arm), encoded by MGST1 or GSTP1 or MGST2 or GSTZ1 or GSTM3 or MGST3 or PTGES or GSTO1 or GSTM4 or GSTA4 or GSTK1.
- 2.8935e-08 prot_P10620 [extracellular] + pmet_HMR_1054_REV [peroxisome] -> GSH [peroxisome] + hepoxilin A3 [peroxisome]. (reversible) (No1), encoded by MGST1.
- H2O [peroxisome] + hepoxilin A3 [peroxisome] + 0.00020745 prot_P07099 [extracellular] -> trioxilin A3 [peroxisome]. (No1), encoded by EPHX1.
- trioxilin A3 [peroxisome] + 0.00020745 prot_P07099 [extracellular] -> H2O [peroxisome] + hepoxilin A3 [peroxisome]. (reversible) (No1), encoded by EPHX1.
- hepoxilin A3 -> pmet_HMR_1048_REV in the peroxisome. (reversible) (arm), encoded by PRDX6 or GPX8 or GPX4 or GPX3 or GPX1.
- 1.3275e-08 prot_P30041 [extracellular] + pmet_HMR_1048_REV [peroxisome] -> 12(S)-HPETE [peroxisome]. (reversible) (No1), encoded by PRDX6.
- 4.1459e-07 prot_Q8TED1 [extracellular] + pmet_HMR_1048_REV [peroxisome] -> 12(S)-HPETE [peroxisome]. (reversible) (No2), encoded by GPX8.
- 3.0525e-06 prot_P36969 [extracellular] + pmet_HMR_1048_REV [peroxisome] -> 12(S)-HPETE [peroxisome]. (reversible) (No3), encoded by GPX4.
- 4.1459e-07 prot_P22352 [extracellular] + pmet_HMR_1048_REV [peroxisome] -> 12(S)-HPETE [peroxisome]. (reversible) (No4), encoded by GPX3.
- 4.1459e-07 prot_P07203 [extracellular] + pmet_HMR_1048_REV [peroxisome] -> 12(S)-HPETE [peroxisome]. (reversible) (No5), encoded by GPX1.
- 2.8935e-08 prot_P09211 [extracellular] + pmet_HMR_1054_REV [peroxisome] -> GSH [peroxisome] + hepoxilin A3 [peroxisome]. (reversible) (No2), encoded by GSTP1.
- 2.8935e-08 prot_Q99735 [extracellular] + pmet_HMR_1054_REV [peroxisome] -> GSH [peroxisome] + hepoxilin A3 [peroxisome]. (reversible) (No3), encoded by MGST2.
- 2.8935e-08 prot_O43708 [extracellular] + pmet_HMR_1054_REV [peroxisome] -> GSH [peroxisome] + hepoxilin A3 [peroxisome]. (reversible) (No4), encoded by GSTZ1.
- 2.8935e-08 prot_P21266 [extracellular] + pmet_HMR_1054_REV [peroxisome] -> GSH [peroxisome] + hepoxilin A3 [peroxisome]. (reversible) (No5), encoded by GSTM3.
- 2.8935e-08 prot_O14880 [extracellular] + pmet_HMR_1054_REV [peroxisome] -> GSH [peroxisome] + hepoxilin A3 [peroxisome]. (reversible) (No6), encoded by MGST3.
- 3.7037e-06 prot_O14684 [extracellular] + pmet_HMR_1054_REV [peroxisome] -> GSH [peroxisome] + hepoxilin A3 [peroxisome]. (reversible) (No7), encoded by PTGES.
- 2.8935e-08 prot_P78417 [extracellular] + pmet_HMR_1054_REV [peroxisome] -> GSH [peroxisome] + hepoxilin A3 [peroxisome]. (reversible) (No8), encoded by GSTO1.
- 2.8935e-08 prot_Q03013 [extracellular] + pmet_HMR_1054_REV [peroxisome] -> GSH [peroxisome] + hepoxilin A3 [peroxisome]. (reversible) (No9), encoded by GSTM4.
- 2.8935e-08 prot_O15217 [extracellular] + pmet_HMR_1054_REV [peroxisome] -> GSH [peroxisome] + hepoxilin A3 [peroxisome]. (reversible) (No10), encoded by GSTA4.
- 2.8935e-08 prot_Q9Y2Q3 [extracellular] + pmet_HMR_1054_REV [peroxisome] -> GSH [peroxisome] + hepoxilin A3 [peroxisome]. (reversible) (No11), encoded by GSTK1.
- 2.0276e-07 prot_P09211 [extracellular] + pmet_HMR_1054 [peroxisome] -> hepoxilin A3-c [peroxisome]. (No2), encoded by GSTP1.
- 2.0276e-07 prot_Q99735 [extracellular] + pmet_HMR_1054 [peroxisome] -> hepoxilin A3-c [peroxisome]. (No3), encoded by MGST2.
- 2.0276e-07 prot_O43708 [extracellular] + pmet_HMR_1054 [peroxisome] -> hepoxilin A3-c [peroxisome]. (No4), encoded by GSTZ1.
- 2.0276e-07 prot_P21266 [extracellular] + pmet_HMR_1054 [peroxisome] -> hepoxilin A3-c [peroxisome]. (No5), encoded by GSTM3.
- 2.0276e-07 prot_O14880 [extracellular] + pmet_HMR_1054 [peroxisome] -> hepoxilin A3-c [peroxisome]. (No6), encoded by MGST3.
- 3.7037e-06 prot_O14684 [extracellular] + pmet_HMR_1054 [peroxisome] -> hepoxilin A3-c [peroxisome]. (No7), encoded by PTGES.
- 2.0276e-07 prot_P78417 [extracellular] + pmet_HMR_1054 [peroxisome] -> hepoxilin A3-c [peroxisome]. (No8), encoded by GSTO1.
- 2.0276e-07 prot_Q03013 [extracellular] + pmet_HMR_1054 [peroxisome] -> hepoxilin A3-c [peroxisome]. (No9), encoded by GSTM4.
- 2.0276e-07 prot_O15217 [extracellular] + pmet_HMR_1054 [peroxisome] -> hepoxilin A3-c [peroxisome]. (No10), encoded by GSTA4.
- 2.0276e-07 prot_Q9Y2Q3 [extracellular] + pmet_HMR_1054 [peroxisome] -> hepoxilin A3-c [peroxisome]. (No11), encoded by GSTK1.
- 4.1459e-07 prot_Q8TED1 [extracellular] + pmet_HMR_1048 [peroxisome] -> hepoxilin A3 [peroxisome]. (No2), encoded by GPX8.
- 3.0525e-06 prot_P36969 [extracellular] + pmet_HMR_1048 [peroxisome] -> hepoxilin A3 [peroxisome]. (No3), encoded by GPX4.
- 4.1459e-07 prot_P22352 [extracellular] + pmet_HMR_1048 [peroxisome] -> hepoxilin A3 [peroxisome]. (No4), encoded by GPX3.
- 4.1459e-07 prot_P07203 [extracellular] + pmet_HMR_1048 [peroxisome] -> hepoxilin A3 [peroxisome]. (No5), encoded by GPX1.
- 12(S)-HPETE -> pmet_HMR_1049 in the endoplasmic reticulum. (arm), encoded by PRDX6 or GPX8 or GPX4 or GPX3 or GPX1.
- 1.3275e-08 prot_P30041 [extracellular] + pmet_HMR_1049 [endoplasmic reticulum] -> hepoxilin A3 [endoplasmic reticulum]. (No1), encoded by PRDX6.
- H2O [endoplasmic reticulum] + hepoxilin A3 [endoplasmic reticulum] + 0.00020745 prot_P07099 [extracellular] -> trioxilin A3 [endoplasmic reticulum]. (No1), encoded by EPHX1.
- trioxilin A3 [endoplasmic reticulum] + 0.00020745 prot_P07099 [extracellular] -> H2O [endoplasmic reticulum] + hepoxilin A3 [endoplasmic reticulum]. (reversible) (No1), encoded by EPHX1.
- hepoxilin A3 -> pmet_HMR_1049_REV in the endoplasmic reticulum. (reversible) (arm), encoded by PRDX6 or GPX8 or GPX4 or GPX3 or GPX1.
- 1.3275e-08 prot_P30041 [extracellular] + pmet_HMR_1049_REV [endoplasmic reticulum] -> 12(S)-HPETE [endoplasmic reticulum]. (reversible) (No1), encoded by PRDX6.
- 4.1459e-07 prot_Q8TED1 [extracellular] + pmet_HMR_1049_REV [endoplasmic reticulum] -> 12(S)-HPETE [endoplasmic reticulum]. (reversible) (No2), encoded by GPX8.
- 3.0525e-06 prot_P36969 [extracellular] + pmet_HMR_1049_REV [endoplasmic reticulum] -> 12(S)-HPETE [endoplasmic reticulum]. (reversible) (No3), encoded by GPX4.
- 4.1459e-07 prot_P22352 [extracellular] + pmet_HMR_1049_REV [endoplasmic reticulum] -> 12(S)-HPETE [endoplasmic reticulum]. (reversible) (No4), encoded by GPX3.
- 4.1459e-07 prot_P07203 [extracellular] + pmet_HMR_1049_REV [endoplasmic reticulum] -> 12(S)-HPETE [endoplasmic reticulum]. (reversible) (No5), encoded by GPX1.
- 4.1459e-07 prot_Q8TED1 [extracellular] + pmet_HMR_1049 [endoplasmic reticulum] -> hepoxilin A3 [endoplasmic reticulum]. (No2), encoded by GPX8.
- 3.0525e-06 prot_P36969 [extracellular] + pmet_HMR_1049 [endoplasmic reticulum] -> hepoxilin A3 [endoplasmic reticulum]. (No3), encoded by GPX4.
- 4.1459e-07 prot_P22352 [extracellular] + pmet_HMR_1049 [endoplasmic reticulum] -> hepoxilin A3 [endoplasmic reticulum]. (No4), encoded by GPX3.
- 4.1459e-07 prot_P07203 [extracellular] + pmet_HMR_1049 [endoplasmic reticulum] -> hepoxilin A3 [endoplasmic reticulum]. (No5), encoded by GPX1.
- 12(S)-HETE + H+ + NADH -> pmet_HMR_1074 in the cytosol. (arm), encoded by PTGR1 or HSD17B12.
- pmet_HMR_1074 [cytosol] + 3.7037e-06 prot_Q14914 [extracellular] -> 12-hetre [cytosol] + NAD+ [cytosol]. (No1), encoded by PTGR1.
- 12-hetre + NAD+ -> pmet_HMR_1074_REV in the cytosol. (reversible) (arm), encoded by PTGR1 or HSD17B12.
- 0.00057249 prot_Q14914 [extracellular] + pmet_HMR_1074_REV [cytosol] -> 12(S)-HETE [cytosol] + H+ [cytosol] + NADH [cytosol]. (reversible) (No1), encoded by PTGR1.
- 4.7893e-05 prot_Q53GQ0 [extracellular] + pmet_HMR_1074_REV [cytosol] -> 12(S)-HETE [cytosol] + H+ [cytosol] + NADH [cytosol]. (reversible) (No2), encoded by HSD17B12.
- 4.7893e-05 prot_Q53GQ0 [extracellular] + pmet_HMR_1074 [cytosol] -> 12-hetre [cytosol] + NAD+ [cytosol]. (No2), encoded by HSD17B12.

Subsystem: Arachidonic acid metabolism